A KEGG organism pathway
Organism: Mycobacterium tuberculosis variant africanum (Prokaryotes > Bacteria > Actinomycetota > Mycobacterium)
The steps and any description are KEGG's general ones. This genome's genes are matched to them by orthology.

Reaction sequence 1 (genes listed for only part of it)
Step 1: Tetrahydrofolate <=> 5,10-Methylenetetrahydrofolate. 5,10-Methylenetetrahydrofolate + Glycine + H2O <=> Tetrahydrofolate + L-Serine (R00945, EC 2.1.2.1). Catalysed by glycine hydroxymethyltransferase: glyA2 (MAF_00700), glyA1 (MAF_11080).
Step 2: 5,10-Methylenetetrahydrofolate <=> 5,10-Methenyltetrahydrofolate. 5,10-Methylenetetrahydrofolate + NADP+ <=> 5,10-Methenyltetrahydrofolate + NADPH (R01220, EC 1.5.1.5). Catalysed by methylenetetrahydrofolate dehydrogenase (NADP+) / methenyltetrahydrofolate cyclohydrolase: folD (MAF_33710).
Step 3: 5,10-Methenyltetrahydrofolate <=> 10-Formyltetrahydrofolate. 5,10-Methenyltetrahydrofolate + H2O <=> 10-Formyltetrahydrofolate + H+ (R01655, EC 3.5.4.9). Catalysed by methylenetetrahydrofolate dehydrogenase (NADP+) / methenyltetrahydrofolate cyclohydrolase: folD.
Step 4: 10-Formyltetrahydrofolate <=> Tetrahydrofolate. Reaction R00943. No gene is listed for this step.

Further reactions
- Tetrahydrofolate <=> 5,10-Methylenetetrahydrofolate. [Protein]-S8-aminomethyldihydrolipoyllysine + Tetrahydrofolate <=> Dihydrolipoylprotein + 5,10-Methylenetetrahydrofolate + Ammonia (R04125, EC 2.1.2.10). Catalysed by glycine cleavage system T protein (aminomethyltransferase): gcvT (MAF_22220).
- 5,10-Methylenetetrahydrofolate <=> Dihydrofolate. dUMP + 5,10-Methylenetetrahydrofolate <=> Dihydrofolate + dTMP (R02101, EC 2.1.1.45). Catalysed by thymidylate synthase: thyA (MAF_27690).
- Dihydrofolate <=> Tetrahydrofolate. Tetrahydrofolate + NAD+ <=> Dihydrofolate + NADH + H+ (R00936, EC 1.5.1.3). Catalysed by dihydrofolate reductase: dfrA (MAF_27680).
- Dihydrofolate <=> Tetrahydrofolate. Tetrahydrofolate + NADP+ <=> Dihydrofolate + NADPH + H+ (R00939, EC 1.5.1.3). Catalysed by dihydrofolate reductase: dfrA.
- 5,10-Methylenetetrahydrofolate <=> Tetrahydrofolate. 5,10-Methylenetetrahydrofolate + dUMP + NADPH + H+ <=> Tetrahydrofolate + dTMP + NADP+ (R06613, EC 2.1.1.148). Catalysed by thymidylate synthase (FAD): thyX (MAF_27590).
- 5,10-Methenyltetrahydrofolate => Folinic acid. Folinic acid <=> 5,10-Methenyltetrahydrofolate + H2O (R02300, EC 2.1.2.10). Catalysed by glycine cleavage system T protein (aminomethyltransferase): gcvT.
- Folinic acid => 5,10-Methenyltetrahydrofolate. ATP + Folinic acid + H+ <=> ADP + Orthophosphate + 5,10-Methenyltetrahydrofolate (R02301, EC 6.3.3.2). Catalysed by 5-formyltetrahydrofolate cyclo-ligase: MAF_10020.
- 5,10-Methenyltetrahydrofolate => Tetrahydrofolate. 5'-Phosphoribosylglycinamide + 5,10-Methenyltetrahydrofolate + H2O <=> 5'-Phosphoribosyl-N-formylglycinamide + Tetrahydrofolate (R04326, EC 2.1.2.2). Catalysed by phosphoribosylglycinamide formyltransferase 1: purN (MAF_09650).
- 10-Formyltetrahydrofolate => Tetrahydrofolate. 10-Formyltetrahydrofolate + H2O <=> Formate + Tetrahydrofolate (R00944, EC 3.5.1.10). Catalysed by formyltetrahydrofolate deformylase: purU (MAF_29690).
- 10-Formyltetrahydrofolate => Tetrahydrofolate. L-Methionyl-tRNA + 10-Formyltetrahydrofolate <=> Tetrahydrofolate + N-Formylmethionyl-tRNA (R03940, EC 2.1.2.9). Catalysed by methionyl-tRNA formyltransferase: fmt (MAF_14280).
- 10-Formyltetrahydrofolate <=> Tetrahydrofolate. 10-Formyltetrahydrofolate + 5'-Phosphoribosylglycinamide <=> Tetrahydrofolate + 5'-Phosphoribosyl-N-formylglycinamide (R04325, EC 2.1.2.2). Catalysed by phosphoribosylglycinamide formyltransferase 1: purN.
- 10-Formyltetrahydrofolate <=> Tetrahydrofolate. 10-Formyltetrahydrofolate + 1-(5'-Phosphoribosyl)-5-amino-4-imidazolecarboxamide <=> Tetrahydrofolate + 1-(5'-Phosphoribosyl)-5-formamido-4-imidazolecarboxamide (R04560, EC 2.1.2.3). Catalysed by phosphoribosylaminoimidazolecarboxamide formyltransferase / IMP cyclohydrolase: purH (MAF_09660).
- Folate => Tetrahydrofolate. Tetrahydrofolate + 2 NAD+ <=> Folate + 2 NADH + 2 H+ (R00937, EC 1.5.1.3). Catalysed by dihydrofolate reductase: dfrA.
- Folate => Tetrahydrofolate. Tetrahydrofolate + 2 NADP+ <=> Folate + 2 NADPH + 2 H+ (R00940, EC 1.5.1.3). Catalysed by dihydrofolate reductase: dfrA.
- Folate <=> Dihydrofolate. Dihydrofolate + NAD+ <=> Folate + NADH + H+ (R02235, EC 1.5.1.3). Catalysed by dihydrofolate reductase: dfrA.
- Folate <=> Dihydrofolate. Dihydrofolate + NADP+ <=> Folate + NADPH + H+ (R02236, EC 1.5.1.3). Catalysed by dihydrofolate reductase: dfrA.

Name of this pathway: One carbon pool by folate - Mycobacterium tuberculosis variant africanum
KEGG pathway maf00670
Class: Metabolism > Metabolism of cofactors and vitamins

Modules complete in this genome
- Glycine cleavage system (M00621)
